Tetracycline biosynthesis in Mycobacterium smegmatis (strain ATCC 700084 / mc(2)155)
Subsystem of Path2Models BMID000000141548, a genome-scale metabolic model of Mycobacterium smegmatis (strain ATCC 700084 / mc(2)155). It holds 1 reaction and 4 genes.
The model assigns no subsystems; reactions are grouped by the KEGG pathway of their KEGG reaction, so a group may be only a fragment of its pathway. Arrows are two-way because the pipeline did not curate directions.

reaction | equation | compartment | EC | gene rule | PMID
Acetyl-CoA:carbon-dioxide ligase (ADP-forming) | H(+) + malonyl-CoA(5-) + ADP + phosphate ⇌ acetyl-CoA(4-) + ATP + bicarbonate | intracellular | 6.4.1.2 | MSMEG_2169 or MSMEG_5642 or MSMEG_1807 or MSMEG_4716 | -

Genes: MSMEG_2169, MSMEG_5642, MSMEG_1807, MSMEG_4716